A KEGG organism pathway
Organism: Enterococcus faecalis D32 (Prokaryotes > Bacteria > Bacilli > Enterococcus)
Projected from a reference pathway through KEGG orthologs, so not all of it need apply to this organism.

[Reaction sequence 1]
Step 1: D-Fructose 6-phosphate => D-Glucosamine 6-phosphate. L-Glutamine + D-Fructose 6-phosphate <=> L-Glutamate + D-Glucosamine 6-phosphate (R00768, EC 2.6.1.16). Catalysed by glutamine---fructose-6-phosphate transaminase (isomerizing): EFD32_1742.
Step 2: D-Glucosamine 6-phosphate => alpha-D-Glucosamine 1-phosphate. alpha-D-Glucosamine 1-phosphate <=> D-Glucosamine 6-phosphate (R02060, EC 5.4.2.10). Catalysed by phosphoglucosamine mutase: EFD32_1746.
Step 3: alpha-D-Glucosamine 1-phosphate => N-Acetyl-alpha-D-glucosamine 1-phosphate. Acetyl-CoA + alpha-D-Glucosamine 1-phosphate <=> CoA + N-Acetyl-alpha-D-glucosamine 1-phosphate (R05332, EC 2.3.1.157). Catalysed by bifunctional UDP-N-acetylglucosamine pyrophosphorylase / glucosamine-1-phosphate N-acetyltransferase: EFD32_0056.
Step 4: N-Acetyl-alpha-D-glucosamine 1-phosphate => UDP-N-acetyl-alpha-D-glucosamine. UTP + N-Acetyl-alpha-D-glucosamine 1-phosphate <=> Diphosphate + UDP-N-acetyl-alpha-D-glucosamine (R00416, EC 2.7.7.23). Catalysed by bifunctional UDP-N-acetylglucosamine pyrophosphorylase / glucosamine-1-phosphate N-acetyltransferase: EFD32_0056.
Step 5: UDP-N-acetyl-alpha-D-glucosamine => UDP-N-acetyl-3-(1-carboxyvinyl)-D-glucosamine. Phosphoenolpyruvate + UDP-N-acetyl-alpha-D-glucosamine <=> UDP-N-acetyl-3-(1-carboxyvinyl)-D-glucosamine + Orthophosphate (R00660, EC 2.5.1.7). Catalysed by UDP-N-acetylglucosamine 1-carboxyvinyltransferase: EFD32_0976, EFD32_2172.
Step 6: UDP-N-acetyl-3-(1-carboxyvinyl)-D-glucosamine => UDP-N-acetylmuramate. UDP-N-acetylmuramate + NAD+ <=> UDP-N-acetyl-3-(1-carboxyvinyl)-D-glucosamine + NADH + H+ (R03191, EC 1.3.1.98). Catalysed by UDP-N-acetylmuramate dehydrogenase: EFD32_2350. Alternatively: UDP-N-acetylmuramate + NADP+ <=> UDP-N-acetyl-3-(1-carboxyvinyl)-D-glucosamine + NADPH + H+ (R03192, EC 1.3.1.98). Catalysed by UDP-N-acetylmuramate dehydrogenase: EFD32_2350.

[Reaction sequence 2]
Step 1: D-Glucose 1-phosphate => dTDP-glucose. dTTP + D-Glucose 1-phosphate <=> Diphosphate + dTDP-glucose (R02328, EC 2.7.7.24). Catalysed by glucose-1-phosphate thymidylyltransferase: EFD32_1782.
Step 2: dTDP-glucose => dTDP-4-oxo-6-deoxy-D-glucose. dTDP-glucose <=> dTDP-4-oxo-6-deoxy-D-glucose + H2O (R06513, EC 4.2.1.46). Catalysed by dTDP-glucose 4,6-dehydratase: EFD32_1780.
Step 3: dTDP-4-oxo-6-deoxy-D-glucose <=> dTDP-4-dehydro-beta-L-rhamnose (R06514, EC 5.1.3.13). Catalysed by dTDP-4-dehydrorhamnose 3,5-epimerase: EFD32_1781.
Step 4: dTDP-4-dehydro-beta-L-rhamnose => dTDP-L-rhamnose. dTDP-L-rhamnose + NADP+ <=> dTDP-4-dehydro-beta-L-rhamnose + NADPH + H+ (R02777, EC 1.1.1.133). Catalysed by dTDP-4-dehydrorhamnose reductase: epaH (EFD32_1779).

[Reaction sequence 3]
Step 1: UDP-N-acetyl-alpha-D-glucosamine => UDP-2-acetamido-2,6-dideoxy-beta-L-arabino-hexos-4-ulose. UDP-N-acetyl-alpha-D-glucosamine <=> UDP-2-acetamido-2,6-dideoxy-beta-L-arabino-hexos-4-ulose + H2O (R09697, EC 4.2.1.115). Catalysed by UDP-N-acetylglucosamine 4,6-dehydratase: EFD32_1895.
Step 2: UDP-2-acetamido-2,6-dideoxy-beta-L-arabino-hexos-4-ulose <=> UDP-2-acetamido-2,6-dideoxy-beta-L-lyxo-4-hexulose (R12553, EC 1.1.1.367). Catalysed by UDP-2-acetamido-2,6-beta-L-arabino-hexul-4-ose reductase: EFD32_1894.
Step 3: UDP-2-acetamido-2,6-dideoxy-beta-L-lyxo-4-hexulose => UDP-2-acetamido-2,6-dideoxy-beta-L-talose. UDP-2-acetamido-2,6-dideoxy-beta-L-lyxo-4-hexulose + NADPH + H+ <=> UDP-2-acetamido-2,6-dideoxy-beta-L-talose + NADP+ (R12552, EC 1.1.1.367). Catalysed by UDP-2-acetamido-2,6-beta-L-arabino-hexul-4-ose reductase: EFD32_1894.
Step 4: UDP-2-acetamido-2,6-dideoxy-beta-L-talose <=> UDP-N-acetyl-beta-L-fucosamine (R10676, EC 5.1.3.28). Catalysed by UDP-N-acetyl-L-fucosamine synthase: EFD32_1893.

[Reaction sequence 4]
Step 1: alpha-D-Glucose => alpha-D-Glucose 6-phosphate. ATP + alpha-D-Glucose <=> ADP + alpha-D-Glucose 6-phosphate (R01786, EC 2.7.1.2). Catalysed by glucokinase: EFD32_2401.
Step 2: alpha-D-Glucose 6-phosphate => D-Glucose 1-phosphate. D-Glucose 1-phosphate <=> alpha-D-Glucose 6-phosphate (R00959, EC 5.4.2.2). Catalysed by phosphoglucomutase: EFD32_2042.
Step 3: D-Glucose 1-phosphate => UDP-glucose. UTP + D-Glucose 1-phosphate <=> Diphosphate + UDP-glucose (R00289, EC 2.7.7.9). Catalysed by UTP--glucose-1-phosphate uridylyltransferase: EFD32_1479.

[Reaction sequence 5]
Step 1: alpha-D-Galactose => alpha-D-Galactose 1-phosphate. ATP + alpha-D-Galactose <=> ADP + alpha-D-Galactose 1-phosphate (R01092, EC 2.7.1.6). Catalysed by galactokinase: EFD32_0880.
Step 2: alpha-D-Galactose 1-phosphate => UDP-alpha-D-galactose. UDP-glucose + alpha-D-Galactose 1-phosphate <=> D-Glucose 1-phosphate + UDP-alpha-D-galactose (R00955, EC 2.7.7.12). Catalysed by UDPglucose--hexose-1-phosphate uridylyltransferase: EFD32_0882, EFD32_2395.

[Reaction sequence 6 (genes listed for only part of it)]
Step 1: D-Fructose 6-phosphate <=> D-Mannose 6-phosphate. D-Mannose 6-phosphate <=> D-Fructose 6-phosphate (R00772, EC 5.3.1.8). Catalysed by mannose-6-phosphate isomerase: EFD32_2158.
Step 2: D-Mannose 6-phosphate <=> D-Mannose 1-phosphate (R01818, EC 5.4.2.8). Catalysed by phosphomannomutase: EFD32_0496.
Step 3: D-Mannose 1-phosphate => GDP-mannose. Reaction R00885. No gene is listed for this step.

[Further reactions]
* UDP-N-acetyl-alpha-D-glucosamine => UDP-2-acetamido-4-dehydro-2,6-dideoxyglucose. UDP-N-acetyl-alpha-D-glucosamine <=> UDP-2-acetamido-4-dehydro-2,6-dideoxyglucose + H2O (R10266, EC 4.2.1.135). Catalysed by UDP-N-acetylglucosamine 4,6-dehydratase: EFD32_1900.
* UDP-glucose => UDP-glucuronate. UDP-glucose + H2O + 2 NAD+ <=> UDP-glucuronate + 2 NADH + 2 H+ (R00286, EC 1.1.1.22). Catalysed by UDPglucose 6-dehydrogenase: EFD32_1891.
* UDP-N-acetyl-alpha-D-glucosamine <=> UDP-N-acetyl-D-mannosamine (R00420, EC 5.1.3.14). Catalysed by UDP-N-acetylglucosamine 2-epimerase (non-hydrolysing): EFD32_2520.
* UDP-glucose <=> UDP-alpha-D-galactose (R00291, EC 5.1.3.2). Catalysed by UDP-glucose 4-epimerase: EFD32_0460, EFD32_0881, EFD32_1756, EFD32_2396.
* alpha-D-Glucose 6-phosphate <=> D-Fructose 6-phosphate (R13199, EC 5.3.1.9). Catalysed by glucose-6-phosphate isomerase: EFD32_1229.
* D-Fructose => D-Fructose 6-phosphate. ATP + D-Fructose <=> ADP + D-Fructose 6-phosphate (R00760, EC 2.7.1.4). Catalysed by fructokinase: EFD32_0981.

Name of this pathway: Biosynthesis of nucleotide sugars - Enterococcus faecalis D32
KEGG pathway efd01250
Class: Pathway map

[Modules complete in this genome]
* UDP-Glc biosynthesis, Glc => UDP-Glc (M00549)
* UDP-Gal biosynthesis, Gal => UDP-Gal (M00554)
* dTDP-L-Rha biosynthesis, Glc-1P => dTDP-L-Rha (M00793)
* UDP-L-FucNAc biosynthesis, UDP-GlcNAc => UDP-L-FucNAc (M00923)
* UDP-GlcNAc biosynthesis, prokaryotes, Fru-6P => UDP-GlcNAc (M00909)
* UDP-MurNAc biosynthesis, Fru-6P => UDP-MurNAc (M00995)
